MODELID_2795088 (MelanieFerreira/projeto): CoA Biosynthesis
Organism: Homo sapiens
5 reactions and 7 genes.

1. pantothenate kinase, EC 2.7.1.33
   ATP + (R)-Pantothenate => ADP + H+ + D-4'-Phosphopantothenate  (cytosol)
   Genes: (((((((PANK3 or PANK2) or PANK1) or PANK1) or PANK2) or PANK1) or PANK2) or PANK2) or PANK4

2. phosphopantothenate-cysteine ligase, EC 6.3.2.5
   ATP + L-Cysteine + D-4'-Phosphopantothenate => N-((R)-4-Phosphopantothenoyl)-L-cysteine + H+ + AMP + Diphosphate  (cytosol)
   Genes: PPCS

3. phosphopantothenoylcysteine decarboxylase, EC 4.1.1.36
   N-((R)-4-Phosphopantothenoyl)-L-cysteine + H+ => CO2 + Pantetheine 4'-phosphate  (cytosol)
   Genes: PPCDC

4. pantetheine-phosphate adenylyltransferase, EC 2.7.7.3
   Pantetheine 4'-phosphate + H+ + ATP <=> Diphosphate + Dephospho-CoA  (cytosol)
   Genes: COASY

5. dephospho-CoA kinase, EC 2.7.1.24
   ATP + Dephospho-CoA => ADP + H+ + CoA  (cytosol)
   Genes: COASY